One subsystem of Generated by homology with MetaCyc database (JunGeng/Microbiota-D3), a genome-scale metabolic model of Eshraghiella crossota DSM 2876: 4 reactions and 4 genes.

1. D-alanine-D-alanine ligase;D-alaninemdashD-alanine ligase;D-alanine--D-alanine ligase;D-alanine:D-alanine ligase, EC 6.3.2.4
   ATP + 2 D-alanine -> ADP + D-alanyl-D-alanine + H+ + phosphate  (system)
   Genes: NQ527_RS00840 [WP_005601952.1]

2. UDP-N-acetylglucosamine 1-carboxyvinyltransferase;UDP-N-acetylglucosamine enolpyruvyl transferase, EC 2.5.1.7
   phosphoenolpyruvate + UDP-N-acetyl-alpha-D-glucosamine -> phosphate + UDP-N-acetyl-alpha-D-glucosamine-enolpyruvate  (system)
   Genes: NQ527_RS00705 [WP_005601996.1]

3. UDP-N-acetylenolpyruvylglucosamine reductase;UDP-N-acetylenolpyruvoylglucosamine reductase, EC 1.3.1.98
   NADPH + H+ + UDP-N-acetyl-alpha-D-glucosamine-enolpyruvate -> NADP+ + UDP-N-acetyl-alpha-D-muramate  (system)
   Genes: murB [WP_005604382.1]

4. UDP-N-acetylmuramatemdashL-alanine ligase;UDP-N-acetylmuramate--L-alanine ligase;UDP-N-acetylmuramoyl--L-alanine ligase, EC 6.3.2.8
   ATP + L-alanine + UDP-N-acetyl-alpha-D-muramate -> ADP + UDP-N-acetyl-alpha-D-muramoyl-L-alanine + H+ + phosphate  (system)
   Genes: murC [WP_005601444.1]

Genes: NQ527_RS00840, murB, NQ527_RS00705, murC

Subsystem: UDP-N-acetylmuramoyl-pentapeptide biosynthesis III (meso-diaminopimelate containing)